One subsystem of 1682.258 (emmamglass/ProbioticsAndWomensHealth), a genome-scale metabolic model of Bifidobacterium longum subsp. infantis: 12 reactions and 9 genes.
The model file names no subsystems; reactions are grouped by the subsystem or pathway that their identifiers have in BiGG, VMH, KEGG or MetaCyc, so a group may be only a fragment of its pathway.
Identifiers like bdz:DOM22_11950 are KEGG genes, often of other species, which seem to stand in for this genome's matching genes.

1. Glycerophosphodiester phosphodiesterase (Glycerophosphoethanolamine), EC 3.1.4.2, 3.1.4.46
   Glycerophosphoethanolamine + H2O → Glycerol-3-phosphate + Aminoethanol + H+  (cytosol)
   Genes: bdz:DOM22_11950 or bll:BLJ_0606

2. 1.1.1.8-RXN, EC 1.1.1.94
   NAD + Glycerol-3-phosphate ⇌ NADH + H+ + Glycerone-phosphate  (cytosol)
   Genes: bln:Blon_0319

3. Glycerol-3-Phosphate Dehydrogenase (Nad(P)+)-(Nadp), EC 1.1.1.94
   NADP + Glycerol-3-phosphate ⇌ NADPH + H+ + Glycerone-phosphate  (cytosol)
   Genes: bln:Blon_0319

4. CDPdiacylglycerol:sn-glycerol-3-phosphate 3-phosphatidyltransferase, EC 2.7.8.5
   Glycerol-3-phosphate + CDP-diacylglycerol ⇌ CMP + H+ + Phosphatidylglycerophosphate  (cytosol)
   Genes: bln:Blon_0945

5. Phosphatidylglycerophosphate phosphohydrolase, EC 3.1.3.27
   Phosphatidylglycerophosphate + H2O ⇌ Phosphatidylglycerol + Phosphate  (cytosol)
   Genes: eri:EEI45_02370

6. cardiolipin synthase, EC 2.7.8.-
   2 Phosphatidylglycerol ⇌ Glycerol + Cardiolipin  (cytosol)
   Genes: anr:Ana3638_18280

7. Cdp-Diacylglycerol:Phosphatidylglycerol 3-Phosphatidyltransferase, EC 2.7.8.-
   CDP-diacylglycerol + Phosphatidylglycerol ⇌ Cardiolipin + CMP + H+  (cytosol)
   Genes: blj:BLD_0477

8. Phosphatidylglycerol cholinephosphohydrolase, EC 3.1.4.3
   Phosphatidylglycerol + H2O ⇌ H+ + Glycerol-3-phosphate + 1,2-Diacyl-sn-glycerol  (cytosol)

9. CTP:sn-glycerol-3-phosphate cytidylyltransferase, EC 2.7.7.39
   CTP + Glycerol-3-phosphate ⇌ PPi + CDPglycerol  (cytosol)

10. Sn-Glycero-3-Phosphocholine Glycerophosphohydrolase, EC 3.1.4.2, 3.1.4.46
   Glycerophosphocholine + H2O → Choline + H+ + Glycerol-3-phosphate  (cytosol)
   Genes: bdz:DOM22_11950 or bll:BLJ_0606

11. Phsophatidyl-L-serine carboxy-lyase, EC 4.1.1.65
   ps_BS + H+ ⇌ Phosphatidylethanolamine + CO2  (cytosol)
   Genes: tth:TT_C0815

12. CTP:phosphatidate cytidyltransferase, EC 2.7.7.41
   CTP + 1,2-diacyl-sn-glycerol 3-phosphate ⇌ PPi + CDP-diacylglycerol  (cytosol)
   Genes: bln:Blon_1060

Subsystem: Glycerophospholipid metabolism